Valine, leucine and isoleucine degradation in Lactobacillus ultunensis DSM 16047
Subsystem of Lactobacillus ultunensis DSM 16047 (Tjmoutinho/Lactobacillus), a genome-scale metabolic model of Lactobacillus ultunensis DSM 16047. It holds 4 reactions and 2 genes.
The model file names no subsystems; reactions are grouped by the subsystem or pathway that their identifiers have in BiGG, VMH, KEGG or MetaCyc, so a group may be only a fragment of its pathway.

1. L-Isoleucine:2-oxoglutarate aminotransferase, EC 2.6.1.42
   2-Oxoglutarate + L-Isoleucine ⇌ L-Glutamate + 3MOP  (cytosol)
   Genes: 525365_._3_._peg_._77

2. L-Valine:2-oxoglutarate aminotransferase, EC 2.6.1.42, 2.6.1.6
   2-Oxoglutarate + L-Valine ⇌ L-Glutamate + 3-Methyl-2-oxobutanoate  (cytosol)
   Genes: 525365_._3_._peg_._77

3. L-Leucine:2-oxoglutarate aminotransferase, EC 2.6.1.42, 2.6.1.6, 2.6.1.67
   2-Oxoglutarate + L-Leucine ⇌ L-Glutamate + 4MOP  (cytosol)
   Genes: 525365_._3_._peg_._77

4. acetyl-CoA:propanoyl-CoA 2-C-acetyltransferase, EC 2.3.1.16, 2.3.1.9
   Acetyl-CoA + Propionyl-CoA ⇌ CoA + 2-Methylacetoacetyl-CoA  (cytosol)
   Genes: 525365_._3_._peg_._681

Genes: 525365_._3_._peg_._77, 525365_._3_._peg_._681